Cardiolipin Biosynthesis CL(i-12:0/i-22:0/i-15:0/a-13:0) (SMP0054456, PW055364)

Organism: Homo sapiens
Category: Disease

Description
Cardiolipin (CL) is an important component of the inner mitochondrial membrane where it constitutes about 20% of the total lipid composition. It is essential for the optimal function of numerous enzymes that are involved in mitochondrial energy metabolism. (Wikipedia) Cardiolipin biosynthesis occurs mainly in the mitochondria, but there also exists an alternative synthesis route for CDP-diacylglycerol that takes place in the endoplasmic reticulum. This second route may supplement this pathway. All membrane-localized enzymes are coloured dark green in the image. First, dihydroxyacetone phosphate (or glycerone phosphate) from glycolysis is used by the cytosolic enzyme glycerol-3-phosphate dehydrogenase [NAD(+)] to synthesize sn-glycerol 3-phosphate. Second, the mitochondrial outer membrane enzyme glycerol-3-phosphate acyltransferase esterifies an acyl-group to the sn-1 position of sn-glycerol 3-phosphate to form 1-acyl-sn-glycerol 3-phosphate (lysophosphatidic acid or LPA). Third, the enzyme 1-acyl-sn-glycerol-3-phosphate acyltransferase converts LPA into phosphatidic acid (PA or 1,2-diacyl-sn-glycerol 3-phosphate) by esterifying an acyl-group to the sn-2 position of the glycerol backbone. PA is then transferred to the inner mitochondrial membrane to continue cardiolipin synthesis. Fourth, magnesium-dependent phosphatidate cytidylyltransferase catalyzes the conversion of PA into CDP-diacylglycerol. Fifth, CDP-diacylglycerol--glycerol-3-phosphate 3-phosphatidyltransferase synthesizes phosphatidylglycerophosphate (PGP). Sixth, phosphatidylglycerophosphatase and protein-tyrosine phosphatase dephosphorylates PGP to form phosphatidylglycerol (PG). Last, cardiolipin synthase catalyzes the synthesis of cardiolipin by transferring a phosphatidyl group from a second CDP-diacylglycerol to PG. It requires a divalent metal cation cofactor. Newly synthesized cardiolipins undergo remodeling, a process carried out by the enzyme tafazzin. A mutated tafazzin gene disrupts this post-synthetic remodeling and causes Barth syndrome (BTHS), an X-linked human disease (PMID: 16973164). BTHS patients seem to lack acyl specificity and consequently, many potential cardiolipin species can exist (PMID: 16226238).

Steps
1. NADH + Dihydroxyacetone phosphate + Hydrogen Ion => NAD + Glycerol 3-phosphate; catalysed by Glycerol-3-phosphate dehydrogenase [NAD(+)], cytoplasmic (GPD1)
2. Isododecanoyl-CoA + Glycerol 3-phosphate => Coenzyme A + LPA(i-12:0/0:0); catalysed by Glycerol-3-phosphate acyltransferase 1, mitochondrial (GPAM)
3. LPA(i-12:0/0:0) + Isodocosanoyl-CoA => Coenzyme A + PA(i-12:0/i-22:0); catalysed by 1-acyl-sn-glycerol-3-phosphate acyltransferase epsilon (AGPAT5)
4. PA(i-12:0/i-22:0) + Cytidine triphosphate => CDP-DG(i-12:0/i-22:0) + Pyrophosphate; catalysed by Phosphatidate cytidylyltransferase 2 (CDS2); EC 2.7.7.41
5. CDP-DG(i-12:0/i-22:0) + Glycerol 3-phosphate => Cytidine monophosphate + PGP(i-12:0/i-22:0); catalysed by CDP-diacylglycerol--glycerol-3-phosphate 3-phosphatidyltransferase, mitochondrial (PGS1); EC 2.7.8.5
6. Water + PGP(i-12:0/i-22:0) => PG(i-12:0/i-22:0) + Phosphate; catalysed by Phosphatidylglycerophosphatase and protein-tyrosine phosphatase 1 (PTPMT1)
7. CDP-DG(i-15:0/a-13:0) + PG(i-12:0/i-22:0) => Cytidine monophosphate + CL(i-12:0/i-22:0/i-15:0/a-13:0); catalysed by Cardiolipin synthase (CRLS1)

Linked pathways
Glycolysis via Dihydroxyacetone phosphate

Proteins
Phosphatidate cytidylyltransferase 2 (CDS2, O95674); Cardiolipin synthase (CRLS1, Q9UJA2); CDP-diacylglycerol--glycerol-3-phosphate 3-phosphatidyltransferase, mitochondrial (PGS1, Q32NB8); Glycerol-3-phosphate acyltransferase 1, mitochondrial (GPAM, Q9HCL2); Glycerol-3-phosphate dehydrogenase [NAD(+)], cytoplasmic (GPD1, P21695); Phosphatidylglycerophosphatase and protein-tyrosine phosphatase 1 (PTPMT1, Q8WUK0); 1-acyl-sn-glycerol-3-phosphate acyltransferase epsilon (AGPAT5, Q9NUQ2)

Metabolites
CDP-DG(i-12:0/i-22:0); CDP-DG(i-15:0/a-13:0); CL(i-12:0/i-22:0/i-15:0/a-13:0); Coenzyme A; Cytidine monophosphate; Cytidine triphosphate; Dihydroxyacetone phosphate; Glycerol 3-phosphate; Hydrogen Ion; Isodocosanoyl-CoA; Isododecanoyl-CoA; LPA(i-12:0/0:0); NAD; NADH; PA(i-12:0/i-22:0); PG(i-12:0/i-22:0); PGP(i-12:0/i-22:0); Phosphate; Pyrophosphate; Water

References
PMID 16678169, PMID 21173190, PMID 22409430, PMID 18238778, PMID 16460752, PMID 24549054, PMID 7772607, PMID 14702039, PMID 17974005